Exopolysaccharide biosynthesis - Mycolicibacterium smegmatis INHR1
KEGG pathway msn00543
Organism: Mycolicibacterium smegmatis INHR1 (Prokaryotes > Bacteria > Actinomycetota > Mycolicibacterium)
Genes are placed on KEGG's reference pathway by orthology. The organism may not use every step.
Class: Metabolism > Glycan biosynthesis and metabolism

## Genes
* LI99_29500: glycosyl transferase family 1 [K03208]
* LI99_29430: colanic acid biosynthesis acetyltransferase [K03818; EC 2.3.1.-]
* LI99_24465: UDP-phosphate alpha-N-acetylglucosaminyl 1-phosphate transferase [K02851; EC 2.7.8.33, 2.7.8.35]
* LI99_06015: glycosyl transferase family 1 [K20999]
* LI99_29410: serine acetyltransferase [K00640; EC 2.3.1.30]
